Lactobacillus plantarum strain RI-515 (Tjmoutinho/Lactobacillus): Reactions with no subsystem (part 2 of 2)
Organism: Lactiplantibacillus plantarum
327 reactions and 250 genes.

161. 15-methyl-trans-hexa-dec-2-enoyl-ACP:NAD+ oxidoreductase (A-specific), EC 1.3.1.0
   NADH + H+ + 15-methyl-trans-hexa-dec-2-enoyl-ACP => NAD + 15-methyl-hexa-decanoyl-ACP  (cytosol)
   Genes: 1590_._376_._peg_._54

162. 4-methyl-3-oxo-hexanoyl-ACP:NADP+ oxidoreductase, EC 1.1.1.0
   NADPH + H+ + 4-methyl-3-oxo-hexanoyl-ACP => NADP + 4-methyl-3-hydroxy-hexanoyl-ACP  (cytosol)

163. 4-methyl-3-hydroxy-hexanoyl-ACP hydro-lyase, EC 4.2.1.0
   4-methyl-3-hydroxy-hexanoyl-ACP => H2O + 4-methyl-trans-hex-2-enoyl-ACP  (cytosol)

164. 4-methyl-trans-hex-2-enoyl-ACP:NAD+ oxidoreductase (A-specific), EC 1.3.1.0
   NADH + H+ + 4-methyl-trans-hex-2-enoyl-ACP => NAD + 4-methyl-hexanoyl-ACP  (cytosol)
   Genes: 1590_._376_._peg_._54

165. 4-methyl-hexanoyl-ACP:malonyl-[acyl-carrier-protein] C-acyltransferase (decarboxylating), EC 2.3.1.0
   Malonyl-acyl-carrierprotein- + 4-methyl-hexanoyl-ACP => CO2 + ACP + 6-methyl-3-oxo-octanoyl-ACP  (cytosol)
   Genes: (1590_._376_._peg_._410 or 1590_._376_._peg_._64) and 1590_._376_._peg_._60

166. 6-methyl-3-oxo-octanoyl-ACP:NADP+ oxidoreductase, EC 1.1.1.0
   NADPH + H+ + 6-methyl-3-oxo-octanoyl-ACP => NADP + 6-methyl-3-hydroxy-octanoyl-ACP  (cytosol)

167. 6-methyl-3-hydroxy-octanoyl-ACP hydro-lyase, EC 4.2.1.0
   6-methyl-3-hydroxy-octanoyl-ACP => H2O + 6-methyl-trans-oct-2-enoyl-ACP  (cytosol)

168. 6-methyl-trans-oct-2-enoyl-ACP:NAD+ oxidoreductase (A-specific), EC 1.3.1.0
   NADH + H+ + 6-methyl-trans-oct-2-enoyl-ACP => NAD + 6-methyl-octanoyl-ACP  (cytosol)
   Genes: 1590_._376_._peg_._54

169. 6-methyl-octanoyl-ACP:malonyl-[acyl-carrier-protein] C-acyltransferase (decarboxylating), EC 2.3.1.0
   Malonyl-acyl-carrierprotein- + 6-methyl-octanoyl-ACP => CO2 + ACP + 8-methyl-3-oxo-decanoyl-ACP  (cytosol)
   Genes: (1590_._376_._peg_._410 or 1590_._376_._peg_._64) and 1590_._376_._peg_._60

170. 8-methyl-3-oxo-decanoyl-ACP:NADP+ oxidoreductase, EC 1.1.1.0
   NADPH + H+ + 8-methyl-3-oxo-decanoyl-ACP => NADP + 8-methyl-3-hydroxy-decanoyl-ACP  (cytosol)

171. 8-methyl-3-hydroxy-decanoyl-ACP hydro-lyase, EC 4.2.1.0
   8-methyl-3-hydroxy-decanoyl-ACP => H2O + 8-methyl-trans-dec-2-enoyl-ACP  (cytosol)

172. 8-methyl-trans-dec-2-enoyl-ACP:NAD+ oxidoreductase (A-specific), EC 1.3.1.0
   NADH + H+ + 8-methyl-trans-dec-2-enoyl-ACP => NAD + 8-methyl-decanoyl-ACP  (cytosol)
   Genes: 1590_._376_._peg_._54

173. 8-methyl-decanoyl-ACP:malonyl-[acyl-carrier-protein] C-acyltransferase (decarboxylating), EC 2.3.1.0
   Malonyl-acyl-carrierprotein- + 8-methyl-decanoyl-ACP => CO2 + ACP + 10-methyl-3-oxo-dodecanoyl-ACP  (cytosol)
   Genes: (1590_._376_._peg_._410 or 1590_._376_._peg_._64) and 1590_._376_._peg_._60

174. 10-methyl-3-oxo-dodecanoyl-ACP:NADP+ oxidoreductase, EC 1.1.1.0
   NADPH + H+ + 10-methyl-3-oxo-dodecanoyl-ACP => NADP + 10-methyl-3-hydroxy-dodecanoyl-ACP  (cytosol)

175. 10-methyl-3-hydroxy-dodecanoyl-ACP hydro-lyase, EC 4.2.1.0
   10-methyl-3-hydroxy-dodecanoyl-ACP => H2O + 10-methyl-trans-dodec-2-enoyl-ACP  (cytosol)

176. 10-methyl-trans-dodec-2-enoyl-ACP:NAD+ oxidoreductase (A-specific), EC 1.3.1.0
   NADH + H+ + 10-methyl-trans-dodec-2-enoyl-ACP => NAD + 10-methyl-dodecanoyl-ACP  (cytosol)
   Genes: 1590_._376_._peg_._54

177. 10-methyl-dodecanoyl-ACP:malonyl-[acyl-carrier-protein] C-acyltransferase (decarboxylating), EC 2.3.1.0
   Malonyl-acyl-carrierprotein- + 10-methyl-dodecanoyl-ACP => CO2 + ACP + 12-methyl-3-oxo-tetra-decanoyl-ACP  (cytosol)
   Genes: (1590_._376_._peg_._410 or 1590_._376_._peg_._64) and 1590_._376_._peg_._60

178. 12-methyl-3-oxo-tetra-decanoyl-ACP:NADP+ oxidoreductase, EC 1.1.1.0
   NADPH + H+ + 12-methyl-3-oxo-tetra-decanoyl-ACP => NADP + 12-methyl-3-hydroxy-tetra-decanoyl-ACP  (cytosol)

179. 12-methyl-3-hydroxy-tetra-decanoyl-ACP hydro-lyase, EC 4.2.1.0
   12-methyl-3-hydroxy-tetra-decanoyl-ACP => H2O + 12-methyl-trans-tetra-dec-2-enoyl-ACP  (cytosol)

180. 12-methyl-trans-tetra-dec-2-enoyl-ACP:NAD+ oxidoreductase (A-specific), EC 1.3.1.0
   NADH + H+ + 12-methyl-trans-tetra-dec-2-enoyl-ACP => NAD + 12-methyl-tetra-decanoyl-ACP  (cytosol)
   Genes: 1590_._376_._peg_._54

181. 12-methyl-tetra-decanoyl-ACP:malonyl-[acyl-carrier-protein] C-acyltransferase (decarboxylating), EC 2.3.1.0
   Malonyl-acyl-carrierprotein- + 12-methyl-tetra-decanoyl-ACP => CO2 + ACP + 14-methyl-3-oxo-hexa-decanoyl-ACP  (cytosol)
   Genes: (1590_._376_._peg_._410 or 1590_._376_._peg_._64) and 1590_._376_._peg_._60

182. 14-methyl-3-oxo-hexa-decanoyl-ACP:NADP+ oxidoreductase, EC 1.1.1.0
   NADPH + H+ + 14-methyl-3-oxo-hexa-decanoyl-ACP => NADP + 14-methyl-3-hydroxy-hexa-decanoyl-ACP  (cytosol)

183. 14-methyl-3-hydroxy-hexa-decanoyl-ACP hydro-lyase, EC 4.2.1.0
   14-methyl-3-hydroxy-hexa-decanoyl-ACP => H2O + 14-methyl-trans-hexa-dec-2-enoyl-ACP  (cytosol)

184. 14-methyl-trans-hexa-dec-2-enoyl-ACP:NAD+ oxidoreductase (A-specific), EC 1.3.1.0
   NADH + H+ + 14-methyl-trans-hexa-dec-2-enoyl-ACP => NAD + 14-methyl-hexa-decanoyl-ACP  (cytosol)
   Genes: 1590_._376_._peg_._54

185. DNA replication
   => DNA replication  (cytosol)
   Genes: 1590_._376_._peg_._113 and 1590_._376_._peg_._1267 and 1590_._376_._peg_._1317 and 1590_._376_._peg_._1318 and 1590_._376_._peg_._2326 and 1590_._376_._peg_._2327 and 1590_._376_._peg_._2334 and 1590_._376_._peg_._2359 and 1590_._376_._peg_._2368 and 1590_._376_._peg_._2369 and 1590_._376_._peg_._2465 and 1590_._376_._peg_._304 and 1590_._376_._peg_._3114 and 1590_._376_._peg_._3134 and 1590_._376_._peg_._3135 and 1590_._376_._peg_._343 and 1590_._376_._peg_._807 and 1590_._376_._peg_._813 and 1590_._376_._peg_._97

186. ATP:guanidinoethyyl-methyl-phosphate phosphotransferase, EC 2.7.3.7
   ATP + Guanidinoethyl methyl phosphate <=> ADP + H+ + N'-Phosphoguanidinoethyl methyl phosphate  (cytosol)
   Genes: 1590_._376_._peg_._1256

187. ATP:D-ribose-5-phosphate 1-phosphotransferase, EC 2.7.1.18
   ATP + H+ + ribose-5-phosphate <=> ADP + Ribose 1,5-bisphosphate  (cytosol)
   Genes: 1590_._376_._peg_._3011

188. isopentadecanoyl-lipoteichoic acid synthesis (n=24), linked, glucose substituted, EC 2.4.1.52
   24 UDP-glucose + Isopentadecanoyllipoteichoic acid (n=24), linked, unsubstituted <=> 24 UDP + Isopentadecanoyllipoteichoic acid (n=24), linked, glucose substituted  (cytosol)
   Genes: 1590_._376_._peg_._139 or 1590_._376_._peg_._140 or 1590_._376_._peg_._141 or 1590_._376_._peg_._2945

189. Deoxylimonate A-ring-lactonohydrolase, EC 3.1.1.46
   H2O + Deoxylimonate <=> H+ + Deoxylimononic acid D-ring-lactone  (cytosol)
   Genes: 1590_._376_._peg_._171

190. isohexadecanoyl-phosphatidate cytidylyltransferase, EC 2.7.7.41
   CTP + 1,2-diisohexadecanoyl-sn-glycerol 3-phosphate <=> PPi + H+ + CDP-1,2-diisohexadecanoylglycerol  (cytosol)
   Genes: 1590_._376_._peg_._2398

191. rxn03463, EC 2.4.99.8
   CMP-N-acetylneuraminate + GT1a <=> CMP + H+ + GQ1  (cytosol)
   Genes: 1590_._376_._peg_._125

192. Acylneuraminyl hydrolase, EC 3.2.1.18
   Neu5Ac + GT1b <=> H2O + GQ1  (cytosol)
   Genes: 1590_._376_._peg_._1373

193. Lactose galactohydrolase, EC 3.2.1.108, 3.2.1.23
   H2O + LACT <=> D-Glucose + Galactose  (cytosol)
   Genes: 1590_._376_._peg_._1435 or 1590_._376_._peg_._1448 or 1590_._376_._peg_._1434 or 1590_._376_._peg_._1448

194. Maltodextrin glucosidase (maltopentaose)
   H2O + Maltopentaose <=> D-Glucose + Maltotetraose  (cytosol)
   Genes: 1590_._376_._peg_._1074 or 1590_._376_._peg_._1088 or 1590_._376_._peg_._1091 or 1590_._376_._peg_._1374

195. Maltodextrin glucosidase (maltohexaose)
   H2O + Maltohexaose <=> D-Glucose + Maltopentaose  (cytosol)
   Genes: 1590_._376_._peg_._1074 or 1590_._376_._peg_._1088 or 1590_._376_._peg_._1091 or 1590_._376_._peg_._1374

196. Maltodextrin glucosidase (maltotetraose)
   H2O + Maltotetraose <=> D-Glucose + Amylotriose  (cytosol)
   Genes: 1590_._376_._peg_._1074 or 1590_._376_._peg_._1088 or 1590_._376_._peg_._1091 or 1590_._376_._peg_._1374

197. D-glucose aldose-ketose-isomerase, EC 5.3.1.5
   D-Glucose <=> D-Fructose  (cytosol)
   Genes: 1590_._376_._peg_._2126

198. ATP:D-fructose 6-phosphotransferase, EC 2.7.1.1, 2.7.1.4
   ATP + D-Fructose <=> ADP + H+ + D-fructose-6-phosphate  (cytosol)
   Genes: 1590_._376_._peg_._1084 or 1590_._376_._peg_._1366

199. ITP:D-fructose-6-phosphate 1-phosphotransferase, EC 2.7.1.11
   ITP + D-fructose-6-phosphate <=> H+ + IDP + D-fructose-1,6-bisphosphate  (cytosol)
   Genes: 1590_._376_._peg_._157 or 1590_._376_._peg_._3082

200. UTP:D-fructose-6-phosphate 1-phosphotransferase, EC 2.7.1.11
   UTP + D-fructose-6-phosphate <=> UDP + H+ + D-fructose-1,6-bisphosphate  (cytosol)
   Genes: 1590_._376_._peg_._157 or 1590_._376_._peg_._3082

201. ADP:D-fructose-6-phosphate 1-phosphotransferase, EC 2.7.1.146
   ADP + D-fructose-6-phosphate <=> AMP + 2 H+ + D-fructose-1,6-bisphosphate  (cytosol)
   Genes: 1590_._376_._peg_._1344 or 1590_._376_._peg_._3205 or 1590_._376_._peg_._494

202. CTP:D-fructose-6-phosphate 1-phosphotransferase, EC 2.7.1.11
   CTP + D-fructose-6-phosphate <=> H+ + CDP + D-fructose-1,6-bisphosphate  (cytosol)
   Genes: 1590_._376_._peg_._157 or 1590_._376_._peg_._3082

203. D-Mannitol-1-phosphate:NAD+ 5-oxidoreductase, EC 1.1.1.17
   NAD + D-mannitol-1-phosphate <=> NADH + H+ + D-fructose-6-phosphate  (cytosol)
   Genes: 1590_._376_._peg_._2038 or 1590_._376_._peg_._2038

204. D-mannose-6-phosphate aldose-ketose-isomerase, EC 5.3.1.8
   D-mannose-6-phosphate <=> D-fructose-6-phosphate  (cytosol)
   Genes: 1590_._376_._peg_._3008

205. D-glucose-6-phosphate aldose-ketose-isomerase, EC 5.3.1.9
   D-glucose-6-phosphate <=> D-fructose-6-phosphate  (cytosol)
   Genes: 1590_._376_._peg_._2126

206. Maltodextrin glucosidase (maltoheptaose)
   H2O + Maltoheptaose <=> D-Glucose + Maltohexaose  (cytosol)
   Genes: 1590_._376_._peg_._1074 or 1590_._376_._peg_._1088 or 1590_._376_._peg_._1091 or 1590_._376_._peg_._1374

207. beta-glucosidase (methyl-alpha-D-glucoside), EC 3.2.1.21
   H2O + alpha-Methyl-D-glucoside <=> D-Glucose + Methanol  (cytosol)
   Genes: 1590_._376_._peg_._1373

208. beta-glucosidase, EC 3.2.1.21
   H2O + beta-Methylglucoside <=> D-Glucose + Methanol  (cytosol)
   Genes: 1590_._376_._peg_._1373

209. Gal-beta1->3GalNAc-beta1->4Gal-beta1->4Glc-beta1->1'Cer galactohydrolase, EC 3.2.1.23
   H2O + GA1 <=> Galactose + GA2  (cytosol)
   Genes: 1590_._376_._peg_._1448

210. rxn06752, EC 3.2.1.18
   H2O + GM2 <=> Neu5Ac + GA2  (cytosol)
   Genes: 1590_._376_._peg_._1373

211. rxn06394, EC 3.2.1.18
   Neu5Ac + LacCer <=> H2O + GM3  (cytosol)
   Genes: 1590_._376_._peg_._1373

212. rxn03467, EC 3.2.1.18
   H2O + GT1b <=> Neu5Ac + GD1b  (cytosol)
   Genes: 1590_._376_._peg_._1373

213. rxn06760, EC 3.2.1.18
   Neu5Ac + GM1 <=> H2O + GD1a  (cytosol)
   Genes: 1590_._376_._peg_._1373

214. rxn03185, EC 2.4.99.8
   CMP-N-acetylneuraminate + GD1a <=> CMP + H+ + GT1b  (cytosol)
   Genes: 1590_._376_._peg_._125

215. rxn06759, EC 2.4.99.8
   CMP-N-acetylneuraminate + GM1 <=> CMP + H+ + GD1b  (cytosol)
   Genes: 1590_._376_._peg_._125

216. ATP:nucleoside-phosphate phosphotransferase, EC 2.7.4.4
   ATP + Nucleoside phosphate <=> ADP + NDP  (cytosol)
   Genes: 1590_._376_._peg_._116

217. myristoyl-lipoteichoic acid synthesis (n=24), unlinked, D-alanine substituted
   24 ATP + 24 D-Alanine + Myristoyllipoteichoic acid (n=24), linked, unsubstituted => 24 PPi + 24 AMP + 50 H+ + Myristoyllipoteichoic acid (n=24), linked, D-alanine substituted  (cytosol)
   Genes: 1590_._376_._peg_._2956

218. L-Serine hydro-lyase (adding homocysteine), EC 4.2.1.22
   L-Serine + Homocysteine <=> H2O + Cystathionine  (cytosol)
   Genes: 1590_._376_._peg_._1453 or 1590_._376_._peg_._1453

219. CDP-diacylglycerol synthetase (n-C14:1), EC 2.7.7.41
   CTP + 1,2-ditetradec-7-enoyl-sn-glycerol 3-phosphate <=> PPi + H+ + CDP-1,2-ditetradec-7-enoylglycerol  (cytosol)
   Genes: 1590_._376_._peg_._2398

220. quinone reductase, EC 1.6.5.2, 1.6.5.3
   NADH + H+ + 2-Demethylmenaquinone 8 => NAD + 2-Demethylmenaquinol 8  (cytosol)
   Genes: 1590_._376_._peg_._1506

221. rxn02687, EC 1.1.1.379, 1.2.1.-
   NAD + (R)-Mandelate <=> NADH + H+ + Benzoylformate  (cytosol)
   Genes: 1590_._376_._peg_._1152 or 1590_._376_._peg_._170

222. ATP:sedoheptulose 1-phosphotransferase, EC 2.7.1.3
   ATP + Volemulose <=> ADP + Sedoheptulose 1-phosphate  (cytosol)
   Genes: 1590_._376_._peg_._2694

223. reduced-riboflavin:NAD+ oxidoreductase, EC 1.5.1.30, 1.5.1.41
   NADH + 2 H+ + Riboflavin <=> NAD + Reduced riboflavin  (cytosol)
   Genes: 1590_._376_._peg_._128

224. 2-Acetolactate carboxy-lyase, EC 4.1.1.5
   H+ + ALCTT => CO2 + ACTN  (cytosol)
   Genes: 1590_._376_._peg_._2378

225. NAD kinase (dTTP), EC 2.7.1.23
   NAD + TTP <=> NADP + H+ + dTDP  (cytosol)
   Genes: 1590_._376_._peg_._1710

226. methionyl aminopeptidase
   H2O + gly-pro-L => Glycine + L-Proline  (cytosol)
   Genes: 1590_._376_._peg_._1454 or 1590_._376_._peg_._132

227. isotetradecanoyl-phosphatidate cytidylyltransferase, EC 2.7.7.41
   CTP + 1,2-diisotetradecanoyl-sn-glycerol 3-phosphate <=> PPi + H+ + CDP-1,2-diisotetradecanoylglycerol  (cytosol)
   Genes: 1590_._376_._peg_._2398

228. lactate oxidation, EC 1.1.2.3
   L-Lactate + Ubiquinone-8 => Pyruvate + Ubiquinol-8  (cytosol)
   Genes: 1590_._376_._peg_._1584 or 1590_._376_._peg_._1762 or 1590_._376_._peg_._2206 or 1590_._376_._peg_._2856 or 1590_._376_._peg_._3172

229. 2-Acetolactate pyruvate-lyase (carboxylating), EC 2.2.1.6
   TPP + ALCTT <=> Pyruvate + 2-Hydroxyethyl-ThPP  (cytosol)
   Genes: 1590_._376_._peg_._3087

230. Biuret amidohydrolase, EC 3.5.1.84
   H2O + H+ + Biuret <=> CO2 + NH3 + Urea  (cytosol)
   Genes: 1590_._376_._peg_._2541 or 1590_._376_._peg_._990

231. D-ribose aldose-ketose-isomerase, EC 5.3.1.20
   D-Ribose <=> D-Ribulose  (cytosol)
   Genes: 1590_._376_._peg_._77

232. isopentadecanoyl-lipoteichoic acid synthesis (n=24), unlinked, D-alanine substituted
   24 ATP + 24 D-Alanine + Isopentadecanoyllipoteichoic acid (n=24), linked, unsubstituted => 24 PPi + 24 AMP + 48 H+ + Isopentadecanoyllipoteichoic acid (n=24), linked, D-alanine substituted  (cytosol)
   Genes: 1590_._376_._peg_._2956

233. 14-methyl-trans-pentadec-2-enoyl-ACP:NAD+ oxidoreductase (A-specific), EC 1.3.1.0
   NADH + H+ + 14-methyl-trans-pentadec-2-enoyl-ACP => NAD + 14-methyl-pentadecanoyl-ACP  (cytosol)
   Genes: 1590_._376_._peg_._54

234. Undecaprenyl-diphospho-N-acetylmuramoyl-(N-acetylglucosamine)-, EC 6.3.1.2
   ATP + NH3 + Undecaprenyl-diphospho-N-acetylmuramoyl-(N-acetylglucosamine)-L-alanyl-D-glutamyl-L-lysyl-D-alanyl-D-alanine => ADP + Phosphate + H+ + Undecaprenyl-diphospho-N-acetylmuramoyl-(N-acetylglucosamine)-L-alanyl-D-glutaminyl-L-lysyl-D-alanyl-D-alanine  (cytosol)
   Genes: 1590_._376_._peg_._2777

235. 10-methyl-trans-undec-2-enoyl-ACP:NAD+ oxidoreductase (A-specific), EC 1.3.1.0
   NADH + H+ + 10-methyl-trans-undec-2-enoyl-ACP => NAD + 10-methyl-undecanoyl-ACP  (cytosol)
   Genes: 1590_._376_._peg_._54

236. 10-methyl-undecanoyl-ACP:malonyl-[acyl-carrier-protein] C-acyltransferase (decarboxylating), EC 2.3.1.0
   Malonyl-acyl-carrierprotein- + 10-methyl-undecanoyl-ACP => CO2 + ACP + 12-methyl-3-oxo-tridecanoyl-ACP  (cytosol)
   Genes: (1590_._376_._peg_._410 or 1590_._376_._peg_._64) and 1590_._376_._peg_._60

237. 6-methyl-trans-hept-2-enoyl-ACP:NAD+ oxidoreductase (A-specific), EC 1.3.1.0
   NADH + H+ + 6-methyl-trans-hept-2-enoyl-ACP => NAD + 6-methyl-heptanoyl-ACP  (cytosol)
   Genes: 1590_._376_._peg_._54

238. 6-methyl-heptanoyl-ACP:malonyl-[acyl-carrier-protein] C-acyltransferase (decarboxylating), EC 2.3.1.0
   Malonyl-acyl-carrierprotein- + 6-methyl-heptanoyl-ACP => CO2 + ACP + 8-methyl-3-oxo-nonanoyl-ACP  (cytosol)
   Genes: (1590_._376_._peg_._410 or 1590_._376_._peg_._64) and 1590_._376_._peg_._60

239. guanylate kinase (GMP:dATP)
   H+ + dATP + GMP <=> GDP + dADP  (cytosol)
   Genes: 1590_._376_._peg_._116

240. rxn03282, EC 1.1.1.1
   NAD + 5beta-Cholestane-3alpha,7alpha,26-triol <=> NADH + H+ + 3alpha,7alpha-Dihydroxy-5beta-cholestan-26-al  (cytosol)
   Genes: 1590_._376_._peg_._1342 or 1590_._376_._peg_._1520 or 1590_._376_._peg_._2872 or 1590_._376_._peg_._2972 or 1590_._376_._peg_._69

241. Isomaltose 6-alpha-D-glucanohydrolase, EC 3.2.1.10
   H2O + Brachiose => 2 D-Glucose  (cytosol)
   Genes: 1590_._376_._peg_._1074 or 1590_._376_._peg_._1088 or 1590_._376_._peg_._1091 or 1590_._376_._peg_._1374

242. RNA transcription
   => RNA transcription  (cytosol)
   Genes: 1590_._376_._peg_._1291 and 1590_._376_._peg_._1292 and 1590_._376_._peg_._1320 and 1590_._376_._peg_._2391 and 1590_._376_._peg_._3044 and 1590_._376_._peg_._3075 and 1590_._376_._peg_._3076 and 1590_._376_._peg_._554 and 1590_._376_._peg_._98

243. farnesyl-diphosphate:farnesyl-diphosphate farnesyltransferase (4,4'-diapophytoene forming), EC 2.5.1.96
   2 PPi + 2 H+ + Dehydrosqualene => 2 Farnesyldiphosphate  (cytosol)
   Genes: 1590_._376_._peg_._1903

244. Lysophospholipase L1 (2-acylglycerophosphotidate, n-C14:1) (periplasm), EC 3.1.1.5
   H2O + 1-tetradec-7-enoyl-sn-glycerol 3-phosphate => 2 H+ + Glycerol-3-phosphate + tetradecenoate  (cytosol)
   Genes: 1590_._376_._peg_._171

245. N-Methylhexanamide amidohydrolase, EC 3.5.1.39
   H2O + N-Methylhexanamide <=> Methanamine + Hexanoate  (cytosol)
   Genes: 1590_._376_._peg_._451

246. CDP-diacylglycerol synthetase (n-C12:0), EC 2.7.7.41
   CTP + 1,2-didodecanoyl-sn-glycerol 3-phosphate <=> PPi + H+ + CDP-1,2-didodecanoylglycerol  (cytosol)
   Genes: 1590_._376_._peg_._2398

247. alpha-D-Hexose 1-phosphate 1,6-phosphomutase, EC 5.4.2.2
   alpha-D-Hexose 1-phosphate <=> alpha-D-Hexose 6-phosphate  (cytosol)
   Genes: 1590_._376_._peg_._1286 or 1590_._376_._peg_._1314

248. aldehyde dehydrogenase (aminoacetaldehyde, NAD)
   H2O + NAD + Aminoacetaldehyde => NADH + Glycine + 2 H+  (cytosol)
   Genes: 1590_._376_._peg_._1299

249. Acetyl-CoA:maltose O-acetyltransferase, EC 2.3.1.79
   Acetyl-CoA + Maltose => CoA + Acetyl-maltose  (cytosol)
   Genes: 1590_._376_._peg_._844

250. isotetradecanoyl-lipoteichoic acid synthesis (n=24), unlinked, D-alanine substituted
   24 ATP + 24 D-Alanine + Isotetradecanoyllipoteichoic acid (n=24), linked, unsubstituted => 24 PPi + 24 AMP + 48 H+ + Isotetradecanoyllipoteichoic acid (n=24), linked, D-alanine substituted  (cytosol)
   Genes: 1590_._376_._peg_._2956

251. aminopeptidase, EC 3.4.13.18
   H2O + Ala-Leu => L-Alanine + L-Leucine  (cytosol)
   Genes: 1590_._376_._peg_._1454 or 1590_._376_._peg_._132

252. Secondary_alcohol:NAD+ oxidoreductase, EC 1.1.1.1
   NAD + Secondary alcohol <=> NADH + H+ + Ketone  (cytosol)
   Genes: 1590_._376_._peg_._1342 or 1590_._376_._peg_._1520 or 1590_._376_._peg_._2872 or 1590_._376_._peg_._2972 or 1590_._376_._peg_._69

253. myristoyl-lipoteichoic acid synthesis (n=24), linked, glucose substituted, EC 2.4.1.52
   24 UDP-glucose + Myristoyllipoteichoic acid (n=24), linked, unsubstituted <=> 24 UDP + Myristoyllipoteichoic acid (n=24), linked, glucose substituted  (cytosol)
   Genes: 1590_._376_._peg_._139 or 1590_._376_._peg_._140 or 1590_._376_._peg_._141 or 1590_._376_._peg_._2945

254. Protein biosynthesis
   => Protein biosynthesis  (cytosol)
   Genes: (1590_._376_._peg_._1 or 1590_._376_._peg_._2238 or 1590_._376_._peg_._2734) and (1590_._376_._peg_._2789 or 1590_._376_._peg_._386) and (1590_._376_._peg_._3081 or 1590_._376_._peg_._3204) and 1590_._376_._peg_._104 and 1590_._376_._peg_._112 and 1590_._376_._peg_._1266 and 1590_._376_._peg_._1268 and 1590_._376_._peg_._1270 and 1590_._376_._peg_._1319 and 1590_._376_._peg_._133 and 1590_._376_._peg_._135 and 1590_._376_._peg_._145 and 1590_._376_._peg_._1651 and 1590_._376_._peg_._1680 and 1590_._376_._peg_._1704 and 1590_._376_._peg_._1825 and 1590_._376_._peg_._205 and 1590_._376_._peg_._2225 and 1590_._376_._peg_._2226 and 1590_._376_._peg_._2403 and 1590_._376_._peg_._2463 and 1590_._376_._peg_._2464 and 1590_._376_._peg_._2798 and 1590_._376_._peg_._2799 and 1590_._376_._peg_._2819 and 1590_._376_._peg_._2827 and 1590_._376_._peg_._3043 and 1590_._376_._peg_._3045 and 1590_._376_._peg_._3046 and 1590_._376_._peg_._305 and 1590_._376_._peg_._3050 and 1590_._376_._peg_._3051 and 1590_._376_._peg_._3052 and 1590_._376_._peg_._3053 and 1590_._376_._peg_._3054 and 1590_._376_._peg_._3055 and 1590_._376_._peg_._3056 and 1590_._376_._peg_._3057 and 1590_._376_._peg_._3058 and 1590_._376_._peg_._3059 and 1590_._376_._peg_._3060 and 1590_._376_._peg_._3061 and 1590_._376_._peg_._3062 and 1590_._376_._peg_._3063 and 1590_._376_._peg_._3064 and 1590_._376_._peg_._3065 and 1590_._376_._peg_._3066 and 1590_._376_._peg_._3067 and 1590_._376_._peg_._3068 and 1590_._376_._peg_._3069 and 1590_._376_._peg_._307 and 1590_._376_._peg_._3072 and 1590_._376_._peg_._3073 and 1590_._376_._peg_._308 and 1590_._376_._peg_._3160 and 1590_._376_._peg_._3165 and 1590_._376_._peg_._3196 and 1590_._376_._peg_._3244 and 1590_._376_._peg_._346 and 1590_._376_._peg_._347 and 1590_._376_._peg_._348 and 1590_._376_._peg_._380 and 1590_._376_._peg_._381 and 1590_._376_._peg_._392 and 1590_._376_._peg_._393 and 1590_._376_._peg_._470 and 1590_._376_._peg_._536 and 1590_._376_._peg_._537 and 1590_._376_._peg_._544 and 1590_._376_._peg_._551 and 1590_._376_._peg_._552 and 1590_._376_._peg_._89 and 1590_._376_._peg_._93

255. aldehyde dehydrogenase (glyoxylate, NAD)
   H2O + NAD + Glyoxalate <=> NADH + 2 H+ + Oxalate  (cytosol)
   Genes: 1590_._376_._peg_._1299

256. CDP-diacylglycerol synthetase (n-C16:1), EC 2.7.7.41
   CTP + 1,2-dihexadec-9-enoyl-sn-glycerol 3-phosphate <=> PPi + H+ + CDP-1,2-dihexadec-9-enoylglycerol  (cytosol)
   Genes: 1590_._376_._peg_._2398

257. anteisopentadecanoyl-phosphatidate cytidylyltransferase, EC 2.7.7.41
   CTP + 1,2-dianteisopentadecanoyl-sn-glycerol 3-phosphate <=> PPi + H+ + CDP-1,2-dianteisopentadecanoylglycerol  (cytosol)
   Genes: 1590_._376_._peg_._2398

258. Lysophospholipase L2 (2-acylglycerophosphoglycerol, n-C14:1), EC 3.1.1.5
   H2O + 2-Acyl-sn-glycero-3-phosphoglycerol tetradec-7-enoyl => H+ + Glycerophosphoglycerol + tetradecenoate  (cytosol)
   Genes: 1590_._376_._peg_._171

259. palmitoyl-lipoteichoic acid synthesis (n=24), unlinked, D-alanine substituted
   24 ATP + 24 D-Alanine + Palmitoyllipoteichoic acid (n=24), linked, unsubstituted => 24 PPi + 24 AMP + 48 H+ + Palmitoyllipoteichoic acid (n=24), linked, D-alanine substituted  (cytosol)
   Genes: 1590_._376_._peg_._2956

260. isohexadecanoyl-lipoteichoic acid synthesis (n=24), unlinked, D-alanine substituted
   24 ATP + 24 D-Alanine + Isohexadecanoyllipoteichoic acid (n=24), linked, unsubstituted => 24 PPi + 24 AMP + 48 H+ + Isohexadecanoyllipoteichoic acid (n=24), linked, D-alanine substituted  (cytosol)
   Genes: 1590_._376_._peg_._2956

261. Maltodextrin glucosidase (dextrin)
   5 H2O + Dextrin => 6 D-Glucose  (cytosol)
   Genes: 1590_._376_._peg_._1074 or 1590_._376_._peg_._1088 or 1590_._376_._peg_._1091 or 1590_._376_._peg_._1374

262. anteisopentadecanoyl-lipoteichoic acid synthesis (n=24), linked, glucose substituted, EC 2.4.1.52
   24 UDP-glucose + Anteisopentadecanoyllipoteichoic acid (n=24), linked, unsubstituted <=> 24 UDP + Anteisopentadecanoyllipoteichoic acid (n=24), linked, glucose substituted  (cytosol)
   Genes: 1590_._376_._peg_._139 or 1590_._376_._peg_._140 or 1590_._376_._peg_._141 or 1590_._376_._peg_._2945

263. UDPglucosamine 4-epimerase, EC 5.1.3.16
   UDP-glucosamine <=> UDP-galactosamine  (cytosol)
   Genes: 1590_._376_._peg_._1437 or 1590_._376_._peg_._2158 or 1590_._376_._peg_._2445 or 1590_._376_._peg_._817

264. Arbutin 6-phosphate glucohydrolase, EC 3.2.1.86
   H2O + Arbutin-6P <=> D-glucose-6-phosphate + Quinol  (cytosol)
   Genes: 1590_._376_._peg_._1874 or 1590_._376_._peg_._1875 or 1590_._376_._peg_._2015 or 1590_._376_._peg_._215 or 1590_._376_._peg_._2932 or 1590_._376_._peg_._3257 or 1590_._376_._peg_._868 or 1590_._376_._peg_._869 or 1590_._376_._peg_._881 or 1590_._376_._peg_._925

265. trehalose 6-phosphate:phosphate b-D-glucosyltransferase, EC 2.4.1.216
   Phosphate + Trehalose 6-phosphate <=> D-glucose-6-phosphate + beta-D-Glucose 1-phosphate  (cytosol)
   Genes: 1590_._376_._peg_._1287

266. 6-phospho-beta-glucosidase
   H2O + Salicin-6P => D-glucose-6-phosphate + Saligenin  (cytosol)
   Genes: 1590_._376_._peg_._1874 or 1590_._376_._peg_._1875 or 1590_._376_._peg_._2015 or 1590_._376_._peg_._215 or 1590_._376_._peg_._2932 or 1590_._376_._peg_._3257 or 1590_._376_._peg_._868 or 1590_._376_._peg_._869 or 1590_._376_._peg_._881 or 1590_._376_._peg_._925

267. citrate oxaloacetate-lyase (forming acetate from the pro-S carboxymethyl group of citrate), EC 4.1.3.6
   Citrate <=> Acetate + Oxaloacetate  (cytosol)
   Genes: 1590_._376_._peg_._2200 or 1590_._376_._peg_._2199 or 1590_._376_._peg_._2201

268. ATP:erythritol 4-phosphotransferase, EC 2.7.1.27
   ATP + Phycite <=> ADP + D-Erythritol 4-phosphate  (cytosol)
   Genes: 1590_._376_._peg_._1249 or 1590_._376_._peg_._1595

269. 3-Oxooctodecanoyl-ACP:malonyl-[acyl-carrier-protein] C-acyltransferase (decarboxylating), EC 2.3.1.0
   hexadecanoyl-acp + Malonyl-acyl-carrierprotein- => CO2 + ACP + 3-Oxooctodecanoyl-ACP  (cytosol)
   Genes: (1590_._376_._peg_._410 or 1590_._376_._peg_._64) and 1590_._376_._peg_._60

270. rxn04132
   H2O + 5-Hydroxyisourate => CO2 + H+ + (R)-Allantoin  (cytosol)

271. anteisopentadecanoyl-lipoteichoic acid synthesis (n=24), unlinked, D-alanine substituted
   24 ATP + 24 D-Alanine + Anteisopentadecanoyllipoteichoic acid (n=24), linked, unsubstituted => 24 PPi + 24 AMP + 47 H+ + Anteisopentadecanoyllipoteichoic acid (n=24), linked, D-alanine substituted  (cytosol)
   Genes: 1590_._376_._peg_._2956

272. Se-Adenosylselenohomocysteine hydrolase, EC 3.3.1.1
   H2O + Se-Adenosylselenohomocysteine <=> Adenosine + Selenohomocysteine  (cytosol)
   Genes: 1590_._376_._peg_._74

273. L-Serine hydro-lyase (adding homocysteine), EC 4.2.1.22
   L-Serine + Selenohomocysteine <=> H2O + Selenocystathionine  (cytosol)
   Genes: 1590_._376_._peg_._1453

274. Lysophospholipase L2 (2-acylglycerophosphoethanolamine, n-C14:1), EC 3.1.1.5
   H2O + 2-Acyl-sn-glycero-3-phosphoethanolamine tetradec-7-enoyl => H+ + Glycerophosphoethanolamine + tetradecenoate  (cytosol)
   Genes: 1590_._376_._peg_._171

275. ATP:protein-L-histidine N(pi)-phosphotransferase, EC 2.7.13.1
   ATP + Protein histidine <=> ADP + H+ + Protein N-pros-phosphohistidine  (cytosol)
   Genes: 1590_._376_._peg_._1503 or 1590_._376_._peg_._2984 or 1590_._376_._peg_._502

276. isotetradecanoyl-lipoteichoic acid synthesis (n=24), linked, glucose substituted, EC 2.4.1.52
   24 UDP-glucose + Isotetradecanoyllipoteichoic acid (n=24), linked, unsubstituted <=> 24 UDP + Isotetradecanoyllipoteichoic acid (n=24), linked, glucose substituted  (cytosol)
   Genes: 1590_._376_._peg_._139 or 1590_._376_._peg_._140 or 1590_._376_._peg_._141 or 1590_._376_._peg_._2945

277. CDP-diacylglycerol synthetase (n-C18:1), EC 2.7.7.41
   CTP + 1,2-dioctadec-11-enoyl-sn-glycerol 3-phosphate <=> PPi + H+ + CDP-1,2-dioctadec-11-enoylglycerol  (cytosol)
   Genes: 1590_._376_._peg_._2398

278. rxn06750, EC 2.4.99.8
   CMP-N-acetylneuraminate + GM2 <=> CMP + H+ + GD2  (cytosol)
   Genes: 1590_._376_._peg_._125

279. CDP-diacylglycerol synthetase (n-C16:0), EC 2.7.7.41
   CTP + 1,2-dihexadecanoyl-sn-glycerol 3-phosphate <=> PPi + H+ + CDP-1,2-dihexadecanoylglycerol  (cytosol)
   Genes: 1590_._376_._peg_._2398

280. PPTT, EC 2.5.1.-, 2.5.1.33
   Isopentenyldiphosphate + pendp => PPi + H+ + all-trans-Hexaprenyl diphosphate  (cytosol)
   Genes: (1590_._376_._peg_._2237 or 1590_._376_._peg_._336) or 1590_._376_._peg_._2236

281. trans-hexaprenyltranstransferase, EC 2.5.1.-, 2.5.1.30
   Isopentenyldiphosphate + all-trans-Hexaprenyl diphosphate => PPi + H+ + all-trans-Heptaprenyl diphosphate  (cytosol)
   Genes: (1590_._376_._peg_._2237 or 1590_._376_._peg_._336) and 1590_._376_._peg_._2236

282. rxn12008, EC 2.5.1.-
   Isopentenyldiphosphate + all-trans-Heptaprenyl diphosphate => PPi + H+ + Farnesylfarnesylgeraniol  (cytosol)

283. 4-methyl-trans-pent-2-enoyl-ACP:NAD+ oxidoreductase (A-specific), EC 1.3.1.0
   NADH + H+ + 4-methyl-trans-pent-2-enoyl-ACP => NAD + 4-methyl-pentanoyl-ACP  (cytosol)
   Genes: 1590_._376_._peg_._54

284. 4-methyl-pentanoyl-ACP:malonyl-[acyl-carrier-protein] C-acyltransferase (decarboxylating), EC 2.3.1.0
   Malonyl-acyl-carrierprotein- + 4-methyl-pentanoyl-ACP => CO2 + ACP + 6-methyl-3-oxo-heptanoyl-ACP  (cytosol)
   Genes: (1590_._376_._peg_._410 or 1590_._376_._peg_._64) and 1590_._376_._peg_._60

285. 12-methyl-trans-tridec-2-enoyl-ACP:NAD+ oxidoreductase (A-specific), EC 1.3.1.0
   NADH + H+ + 12-methyl-trans-tridec-2-enoyl-ACP => NAD + 12-methyl-tridecanoyl-ACP  (cytosol)
   Genes: 1590_._376_._peg_._54

286. 12-methyl-tridecanoyl-ACP:malonyl-[acyl-carrier-protein] C-acyltransferase (decarboxylating), EC 2.3.1.0
   Malonyl-acyl-carrierprotein- + 12-methyl-tridecanoyl-ACP => CO2 + ACP + 14-methyl-3-oxo-pentadecanoyl-ACP  (cytosol)
   Genes: (1590_._376_._peg_._410 or 1590_._376_._peg_._64) and 1590_._376_._peg_._60

287. [Protein]-L-serine epimerase, EC 5.1.1.16
   Protein serine <=> [Protein]-D-serine  (cytosol)
   Genes: 1590_._376_._peg_._478

288. ADP:D-ribose-5-phosphate adenylyltransferase, EC 2.7.7.35
   ADP + ribose-5-phosphate <=> Phosphate + ADPribose  (cytosol)
   Genes: 1590_._376_._peg_._1463 or 1590_._376_._peg_._2858

289. CMP-N-acetylneuraminate:alpha-N-acetylneuraminyl-2,3-beta-D-galactoside alpha-2,8-N-acetylneuraminyltransferase, EC 2.4.99.8
   CMP-N-acetylneuraminate + alpha-N-Acetylneuraminyl-2,3-beta-D-galactosyl-R <=> CMP + H+ + alpha-N-Acetylneuraminyl-2,8-alpha-N-acetylneuraminyl-2,3-beta-D- galactosyl-R  (cytosol)
   Genes: 1590_._376_._peg_._125

290. Lysophospholipase L1 (2-acylglycerophosphoethanolamine, n-C18:0) (periplasm), EC 3.1.1.5
   H2O + H+ + L-2-Lysophosphatidylethanolamine => Glycerophosphoethanolamine + ocdca  (cytosol)
   Genes: 1590_._376_._peg_._171

291. isohexadecanoyl-lipoteichoic acid synthesis (n=24), linked, glucose substituted, EC 2.4.1.52
   24 UDP-glucose + Isohexadecanoyllipoteichoic acid (n=24), linked, unsubstituted <=> 24 UDP + Isohexadecanoyllipoteichoic acid (n=24), linked, glucose substituted  (cytosol)
   Genes: 1590_._376_._peg_._139 or 1590_._376_._peg_._140 or 1590_._376_._peg_._141 or 1590_._376_._peg_._2945

292. Lysolecithin 2,3-acylmutase, EC 5.4.1.1
   3-Lysolecithin <=> 2-Lysolecithin  (cytosol)
   Genes: 1590_._376_._peg_._1235

293. ADP:alpha-D-aldose-1-phosphate adenylyltransferase, EC 2.7.7.36
   ADP + beta-L-Aldose 1-phosphate <=> Phosphate + H+ + ADP-aldose  (cytosol)
   Genes: 1590_._376_._peg_._195

294. isopentadecanoyl-phosphatidate cytidylyltransferase, EC 2.7.7.41
   CTP + 1,2-diisopentadecanoyl-sn-glycerol 3-phosphate <=> PPi + H+ + CDP-1,2-diisopentadecanoylglycerol  (cytosol)
   Genes: 1590_._376_._peg_._2398

295. Dihydrolipoamide:NAD+ oxidoreductase, EC 1.8.1.4
   NAD + Dihydrolipoamide <=> NADH + H+ + Lipoamide  (cytosol)
   Genes: 1590_._376_._peg_._2545

296. Lysophospholipase L2 (2-acylglycerophosphotidate, n-C14:1), EC 3.1.1.5
   H2O + 2-tetradec-7-enoyl-sn-glycerol 3-phosphate => 2 H+ + Glycerol-3-phosphate + tetradecenoate  (cytosol)
   Genes: 1590_._376_._peg_._171

297. 6-phospho-beta-D-glucosyl-(1->4)-D-glucose 6-phosphoglucohydrolase, EC 3.2.1.86
   H2O + cellobiose 6-phoshate => D-Glucose + D-glucose-6-phosphate  (cytosol)
   Genes: (1590_._376_._peg_._1874 or 1590_._376_._peg_._1875 or 1590_._376_._peg_._2015 or 1590_._376_._peg_._215 or 1590_._376_._peg_._2932 or 1590_._376_._peg_._3257 or 1590_._376_._peg_._868 or 1590_._376_._peg_._869 or 1590_._376_._peg_._881 or 1590_._376_._peg_._925) or (1590_._376_._peg_._1874 or 1590_._376_._peg_._1875 or 1590_._376_._peg_._2015 or 1590_._376_._peg_._215 or 1590_._376_._peg_._2932 or 1590_._376_._peg_._3257 or 1590_._376_._peg_._868 or 1590_._376_._peg_._869 or 1590_._376_._peg_._881 or 1590_._376_._peg_._925)

298. 8-methyl-trans-non-2-enoyl-ACP:NAD+ oxidoreductase (A-specific), EC 1.3.1.0
   NADH + H+ + 8-methyl-trans-non-2-enoyl-ACP => NAD + 8-methyl-nonanoyl-ACP  (cytosol)
   Genes: 1590_._376_._peg_._54

299. 8-methyl-nonanoyl-ACP:malonyl-[acyl-carrier-protein] C-acyltransferase (decarboxylating), EC 2.3.1.0
   Malonyl-acyl-carrierprotein- + 8-methyl-nonanoyl-ACP => CO2 + ACP + 10-methyl-3-oxo-undecanoyl-ACP  (cytosol)
   Genes: (1590_._376_._peg_._410 or 1590_._376_._peg_._64) and 1590_._376_._peg_._60

300. Undecaprenyl-diphospho-N-acetylmuramoyl-(N-acetylglucosamine)-, EC 6.3.1.2
   ATP + NH3 + Undecaprenyl-diphospho-N-acetylmuramoyl--N-acetylglucosamine-L-ala-D-glu-meso-2-6-diaminopimeloyl-D-ala-D-ala => ADP + Phosphate + H+ + Undecaprenyl-diphospho-N-acetylmuramoyl-(N-acetylglucosamine)-L-alanyl-D-glutaminyl-meso-2,6-diaminopimeloyl-D-alanyl-D-alanine  (cytosol)
   Genes: 1590_._376_._peg_._2777

301. CDP-glycerol:poly(glycerophosphate) glycerophosphotransferase, EC 2.7.8.12
   45 CDPglycerol + N-Acetyl-beta-D-mannosaminyl-1,4-N-acetyl-D- glucosaminyldiphosphoundecaprenol <=> 45 CMP + 45 H+ + Prenol-45n teichoic acid  (cytosol)
   Genes: 1590_._376_._peg_._1465

302. Poly(glycerol-phosphate) alpha-glucosyltransferase, EC 2.4.1.52
   45 UDP-glucose + Prenol-45n teichoic acid <=> 45 UDP + Prenol-45n teichoic acid-glucose substituted  (cytosol)
   Genes: 1590_._376_._peg_._139 or 1590_._376_._peg_._140 or 1590_._376_._peg_._141 or 1590_._376_._peg_._2945

303. D-alanine-poly(phosphoribitol) ligase, EC 6.1.1.13
   45 ATP + 45 D-Alanine + Prenol-45n teichoic acid => 45 PPi + 45 AMP + 90 H+ + Prenol-45n teichoic acid-alanine substituted  (cytosol)
   Genes: 1590_._376_._peg_._2956 and 1590_._376_._peg_._2958 and 1590_._376_._peg_._2959

304. adenylate kinase (Inorganic triphosphate)
   AMP + Triphosphate <=> ADP + PPi  (cytosol)
   Genes: 1590_._376_._peg_._3048

305. rxn04133
   H2O + 5-Hydroxyisourate => CO2 + H+ + Allantoin  (cytosol)

306. Acetamide amidohydrolase, EC 3.5.1.4
   H2O + Acetamide => NH3 + Acetate  (cytosol)
   Genes: 1590_._376_._peg_._1650

307. hydrogen peroxide reductase (thioredoxin), EC 1.11.1.-
   H2O2 + trdrd => 2 H2O + trdox  (cytosol)
   Genes: Thioredoxin or Thioredoxin or Thioredoxin

308. trans-Octodec-2-enoyl-ACP:NAD+ oxidoreductase (A-specific), EC 1.3.1.0
   NADH + H+ + trans-Octodec-2-enoyl-ACP => NAD + Octodecanoyl-ACP  (cytosol)
   Genes: 1590_._376_._peg_._54

309. CDP-diacylglycerol synthetase (n-C14:0), EC 2.7.7.41
   CTP + 1,2-ditetradecanoyl-sn-glycerol 3-phosphate <=> PPi + H+ + CDP-1,2-ditetradecanoylglycerol  (cytosol)
   Genes: 1590_._376_._peg_._2398

310. 2-dehydropantoate formaldehyde-lyase (3-methyl-2-oxobutanoate-forming), EC 2.1.2.11, 4.1.2.12
   2-Dehydropantoate <=> Formaldehyde + 3-Methyl-2-oxobutanoate  (cytosol)
   Genes: 1590_._376_._peg_._618

311. formaldehyde:NAD+ oxidoreductase (mycothiol-formylating), EC 1.2.1.-, 1.2.1.66
   NAD + Formaldehyde + Mycothiol <=> NADH + H+ + S-Formylmycothiol  (cytosol)
   Genes: 1590_._376_._peg_._1152 or 1590_._376_._peg_._170

312. rxn11584, EC 3.1.8.1
   H2O + Aryl dialkyl phosphate <=> H+ + Phenol + Dialkyl phosphate  (cytosol)
   Genes: 1590_._376_._peg_._819

313. 2-octaprenyl-6-methoxyphenol hydroxylase
   O2 + 2-Octaprenyl-6-methoxyphenol => H2O + 2-Octaprenyl-6-methoxy-1,4-benzoquinone  (cytosol)

314. Adenosine 3',5'-bisphosphate 3'-phosphohydrolase, EC 3.1.3.7
   H2O + Adenosine 3-5-bisphosphate => Phosphate + AMP  (cytosol)

315. TECA4S
   H2O + 30 UDP-glucose + 30 UDP-N-acetyl-D-galactosamine => 30 UDP + 30 H+ + 30 UMP + tcam  (cytosol)

316. 2-octaprenylphenol hydroxylase
   O2 + 2 2-Octaprenylphenol => 2 2-Octaprenyl-6-hydroxyphenol  (cytosol)

317. Methyltransferase, EC 2.1.1.-
   S-Adenosyl-L-methionine + Tetrahydropteroyltri-L-glutamate => S-Adenosyl-homocysteine + H+ + 5-Methyltetrahydropteroyltri-L-glutamate  (cytosol)
   Genes: 1590_._376_._peg_._193 or 1590_._376_._peg_._2339

318. S-adenosylmethione:2-demthylmenaquinone methyltransferase (menaquinone 7)
   S-Adenosyl-homocysteine + H+ + Menaquinone 7 => S-Adenosyl-L-methionine + 2dmmq7  (cytosol)

319. S-adenosylmethione:2-demethylmenaquinone methyltransferase
   S-Adenosyl-L-methionine + 2-Demethylmenaquinone 8 => S-Adenosyl-homocysteine + H+ + Menaquinone 8  (cytosol)

320. NADH dehydrogenase (menaquinone-8 & 0 protons), EC 1.6.5.3
   NADH + H+ + Menaquinone 8 => NAD + Menaquinol 8  (cytosol)
   Genes: 1590_._376_._peg_._1506

321. L-Lactate dehydrogenase (menaquinone), EC 1.1.2.3
   L-Lactate + Menaquinone 8 => Pyruvate + Menaquinol 8  (cytosol)
   Genes: 1590_._376_._peg_._1584 or 1590_._376_._peg_._1762 or 1590_._376_._peg_._2206 or 1590_._376_._peg_._2856 or 1590_._376_._peg_._3172

322. 1,4-dihydroxy-2-naphthoate octaprenyltransferase
   NADH + CO2 + PPi + H+ + 2dmmq7 => NAD + 1-4-Dihydroxy-2-naphthoate + all-trans-Heptaprenyl diphosphate  (cytosol)

323. ADP:alpha-D-aldose-1-phosphate adenylyltransferase, EC 2.7.7.36
   ADP + Glucose-1-phosphate <=> Phosphate + ADPglucose  (cytosol)
   Genes: 1590_._376_._peg_._195

324. glycogen synthase (ADPGlc), EC 2.4.1.21
   ADPglucose + glycogen(n-1) <=> ADP + Glycogen  (cytosol)
   Genes: 1590_._376_._peg_._1281

325. 1,4-alpha-glucan-branching enzyme
   Phosphate + Glycogen <=> Glucose-1-phosphate + glycogen(n-1)  (cytosol)
   Genes: 1590_._376_._peg_._1282

326. biotin-carboxyl-carrier-protein:carbon-dioxide ligase (ADP-forming), EC 6.3.4.14
   ATP + H2CO3 + Holo-[carboxylase] <=> ADP + Phosphate + H+ + Carboxybiotin-carboxyl-carrier protein  (cytosol)
   Genes: (1590_._376_._peg_._1528 or 1590_._376_._peg_._2889) and (1590_._376_._peg_._408 or 1590_._376_._peg_._57)

327. Acetyl-CoA:carbon-dioxide ligase (ADP-forming), EC 6.4.1.2
   Acetyl-CoA + Carboxybiotin-carboxyl-carrier protein => Malonyl-CoA + Holo-[carboxylase]  (cytosol)
   Genes: (1590_._376_._peg_._406 or 1590_._376_._peg_._55) and (1590_._376_._peg_._407 or 1590_._376_._peg_._56)